A KEGG organism pathway
Organism: Streptomyces aurantiacus (Prokaryotes > Bacteria > Actinomycetota > Streptomyces)
The steps and any description are KEGG's general ones. This genome's genes are matched to them by orthology.

Reaction sequence 1 (genes listed for only part of it):
1. trans-Cinnamate => cis-3-(3-Carboxyethenyl)-3,5-cyclohexadiene-1,2-diol. trans-Cinnamate + Oxygen + NADH + H+ <=> cis-3-(3-Carboxyethenyl)-3,5-cyclohexadiene-1,2-diol + NAD+ (R06783, EC 1.14.12.19). Catalysed by 3-phenylpropionate/trans-cinnamate dioxygenase ferredoxin reductase component: GCM10017557_56730, GCM10017557_60900; 3-phenylpropionate/trans-cinnamate dioxygenase ferredoxin component: GCM10017557_63230, hcaC (GCM10017557_69240).
2. cis-3-(3-Carboxyethenyl)-3,5-cyclohexadiene-1,2-diol => trans-2,3-Dihydroxycinnamate. cis-3-(3-Carboxyethenyl)-3,5-cyclohexadiene-1,2-diol + NAD+ <=> trans-2,3-Dihydroxycinnamate + NADH + H+ (R06785, EC 1.3.1.87). Catalysed by 2,3-dihydroxy-2,3-dihydrophenylpropionate dehydrogenase: hcaB (GCM10017557_80200).
3. From the substrate of step 1: trans-Cinnamate => trans-3-Hydroxycinnamate. Reaction R06781. No gene is listed for this step.
4. trans-3-Hydroxycinnamate => trans-2,3-Dihydroxycinnamate. trans-3-Hydroxycinnamate + Oxygen + NADH + H+ <=> trans-2,3-Dihydroxycinnamate + H2O + NAD+ (R06787, EC 1.14.13.127). Catalysed by 3-(3-hydroxy-phenyl)propionate hydroxylase: GCM10017557_21330.
5. trans-2,3-Dihydroxycinnamate => 2-Hydroxy-6-ketononatrienedioate. trans-2,3-Dihydroxycinnamate + Oxygen <=> 2-Hydroxy-6-ketononatrienedioate (R06788, EC 1.13.11.16). Catalysed by 2,3-dihydroxyphenylpropionate 1,2-dioxygenase: mhpB (GCM10017557_70860).
6. 2-Hydroxy-6-ketononatrienedioate => 2-Hydroxy-2,4-pentadienoate. 2-Hydroxy-6-ketononatrienedioate + H2O <=> 2-Hydroxy-2,4-pentadienoate + Fumarate (R06789, EC 3.7.1.14). Catalysed by 2-hydroxy-6-oxonona-2,4-dienedioate hydrolase: mhpC (GCM10017557_70870).
7. 2-Hydroxy-2,4-pentadienoate => 4-Hydroxy-2-oxopentanoate. 2-Hydroxy-2,4-pentadienoate + H2O <=> 4-Hydroxy-2-oxopentanoate (R02601, EC 4.2.1.80). Catalysed by 2-keto-4-pentenoate hydratase: mhpD (GCM10017557_18230).
8. 4-Hydroxy-2-oxopentanoate => Acetaldehyde. Acetaldehyde + Pyruvate <=> 4-Hydroxy-2-oxopentanoate (R00750, EC 4.1.3.39). Catalysed by 4-hydroxy 2-oxovalerate aldolase: GCM10017557_18250.
9. Acetaldehyde => Acetyl-CoA. Acetaldehyde + CoA + NAD+ <=> Acetyl-CoA + NADH + H+ (R00228, EC 1.2.1.10). Catalysed by acetaldehyde dehydrogenase: GCM10017557_18240.

Further reactions:
- 2-Hydroxymuconate <=> gamma-Oxalocrotonate (R03966, EC 5.3.2.6). Catalysed by 4-oxalocrotonate tautomerase: GCM10017557_79420.
- 2-Hydroxymuconate semialdehyde => 2-Hydroxy-2,4-pentadienoate. 2-Hydroxy-2,4-pentadienoate + Formate <=> 2-Hydroxymuconate semialdehyde + H2O (R02604, EC 3.7.1.9). Catalysed by 2-hydroxymuconate-semialdehyde hydrolase: GCM10017557_80400.
- 2-Hydroxy-5-methyl-cis,cis-muconate <=> 2-Oxo-5-methyl-cis-muconate (R05389, EC 5.3.2.6). Catalysed by 4-oxalocrotonate tautomerase: GCM10017557_79420.
- 2-Hydroxy-5-methyl-cis,cis-muconic semialdehyde => 2-Hydroxy-cis-hex-2,4-dienoate. 2-Hydroxy-5-methyl-cis,cis-muconic semialdehyde + H2O <=> Formate + 2-Hydroxy-cis-hex-2,4-dienoate (R05865, EC 3.7.1.9). Catalysed by 2-hydroxymuconate-semialdehyde hydrolase: GCM10017557_80400.
- 5-Carboxymethyl-2-hydroxymuconate <=> 5-Carboxy-2-oxohept-3-enedioate (R04379, EC 5.3.3.10). Catalysed by 5-carboxymethyl-2-hydroxymuconate isomerase: GCM10017557_59840.
- 2-Oxo-2,3-dihydrofuran-5-acetate => 3-Oxoadipate. 2-Oxo-2,3-dihydrofuran-5-acetate + H2O <=> 3-Oxoadipate (R02991, EC 3.1.1.24). Catalysed by 3-oxoadipate enol-lactonase: pcaD (GCM10017557_08040); 3-oxoadipate enol-lactonase / 4-carboxymuconolactone decarboxylase: GCM10017557_12080, GCM10017557_14770.
- Phthalate => cis-4,5-Dihydroxycyclohexa-1(6),2-diene-1,2-dicarboxylate. Phthalate + Oxygen + NADH + H+ <=> cis-4,5-Dihydroxycyclohexa-1(6),2-diene-1,2-dicarboxylate + NAD+ (R03630, EC 1.14.12.7). Catalysed by phthalate 4,5-dioxygenase: GCM10017557_02470.
- Succinate + 2-Hydroxy-2,4-pentadienoate => 2-Hydroxy-6-oxonona-2,4-diene-1,9-dioate. 2-Hydroxy-2,4-pentadienoate + Succinate <=> 2-Hydroxy-6-oxonona-2,4-diene-1,9-dioate + H2O (R02603, EC 3.7.1.14). Catalysed by 2-hydroxy-6-oxonona-2,4-dienedioate hydrolase: mhpC.
- 3,4-Dihydroxybenzoate => 3-Carboxy-cis,cis-muconate. 3,4-Dihydroxybenzoate + Oxygen <=> 3-Carboxy-cis,cis-muconate (R01631, EC 1.13.11.3). Catalysed by protocatechuate 3,4-dioxygenase, alpha subunit: GCM10017557_12060; protocatechuate 3,4-dioxygenase, beta subunit: GCM10017557_12050.
- 3-Carboxy-cis,cis-muconate => 2-Carboxy-2,5-dihydro-5-oxofuran-2-acetate. 2-Carboxy-2,5-dihydro-5-oxofuran-2-acetate <=> 3-Carboxy-cis,cis-muconate (R03307, EC 5.5.1.2). Catalysed by 3-carboxy-cis,cis-muconate cycloisomerase: GCM10017557_12070.
- 2-Carboxy-2,5-dihydro-5-oxofuran-2-acetate => 2-Oxo-2,3-dihydrofuran-5-acetate. 2-Carboxy-2,5-dihydro-5-oxofuran-2-acetate <=> 2-Oxo-2,3-dihydrofuran-5-acetate + CO2 (R03470, EC 4.1.1.44). Catalysed by 4-carboxymuconolactone decarboxylase: GCM10017557_04220, pcaC (GCM10017557_56400), pcaC (GCM10017557_81980); 3-oxoadipate enol-lactonase / 4-carboxymuconolactone decarboxylase: GCM10017557_12080, GCM10017557_14770.
- 4-Hydroxybenzoate => 3,4-Dihydroxybenzoate. 4-Hydroxybenzoate + Oxygen + NADPH + H+ <=> 3,4-Dihydroxybenzoate + NADP+ + H2O (R01298, EC 1.14.13.2). Catalysed by p-hydroxybenzoate 3-monooxygenase: GCM10017557_32060, GCM10017557_48650, pobA (GCM10017557_80270).
- Phenol => 4-Hydroxybenzoate. 4-Hydroxybenzoate <=> Phenol + CO2 (R01238, EC 4.1.1.61). Catalysed by flavin prenyltransferase: ubiX (GCM10017557_47830).
- epsilon-Caprolactone => 6-Hydroxyhexanoic acid. epsilon-Caprolactone + H2O <=> 6-Hydroxyhexanoic acid (R03751, EC 3.1.1.17, 3.1.1.83). Catalysed by gluconolactonase: GCM10017557_05460; epsilon-lactone hydrolase: GCM10017557_22890, GCM10017557_35510, GCM10017557_43990.
- Adipate semialdehyde => Adipate. Adipate semialdehyde + NADP+ + H2O <=> Adipate + NADPH + H+ (R05099, EC 1.2.1.4). Catalysed by NADP-dependent aldehyde dehydrogenase: GCM10017557_63870.
- 3-Hydroxy-5,9,17-trioxo-4,5:9,10-disecoandrosta-1(10),2-dien-4-oate => 3-[(3aS,4S,7aS)-7a-Methyl-1,5-dioxo-octahydro-1H-inden-4-yl]propanoate. 3-Hydroxy-5,9,17-trioxo-4,5:9,10-disecoandrosta-1(10),2-dien-4-oate + H2O <=> 3-[(3aS,4S,7aS)-7a-Methyl-1,5-dioxo-octahydro-1H-inden-4-yl]propanoate + (2Z,4Z)-2-Hydroxyhexa-2,4-dienoate (R09883, EC 3.7.1.17). Catalysed by 4,5:9,10-diseco-3-hydroxy-5,9,17-trioxoandrosta-1(10),2-diene-4-oate hydrolase: mhpC (GCM10017557_80450).
- 2-Hydroxy-6-oxoocta-2,4,7-trienoate => Acrylic acid + 2-Hydroxy-2,4-pentadienoate. 2-Hydroxy-6-oxoocta-2,4,7-trienoate + H2O <=> 2-Hydroxy-2,4-pentadienoate + Acrylic acid (R05362, EC 3.7.1.9). Catalysed by 2-hydroxymuconate-semialdehyde hydrolase: GCM10017557_80400.
- 2,4-Dichlorophenol => 3,5-Dichlorocatechol. 2,4-Dichlorophenol + Oxygen + NADPH + H+ <=> 3,5-Dichlorocatechol + NADP+ + H2O (R03997, EC 1.14.13.20). Catalysed by 2,4-dichlorophenol 6-monooxygenase: GCM10017557_34850.
- 2-Chloromaleylacetate => 2-Maleylacetate. 2-Chloromaleylacetate + NADH <=> 2-Maleylacetate + NAD+ + Cl- (R05355, EC 1.3.1.32). Catalysed by maleylacetate reductase: GCM10017557_34840.
- 4-Chlorophenol => 4-Chlorocatechol. 4-Chlorophenol + Oxygen + NADPH + H+ <=> 4-Chlorocatechol + NADP+ + H2O (R05441, EC 1.14.13.20). Catalysed by 2,4-dichlorophenol 6-monooxygenase: GCM10017557_34850.
- Phenanthrene-3,4-diol => 2-Hydroxy-2H-benzo[h]chromene-2-carboxylate. Phenanthrene-3,4-diol + Oxygen <=> 2-Hydroxy-2H-benzo[h]chromene-2-carboxylate (R05650, EC 1.13.11.-). Catalysed by extradiol dioxygenase: GCM10017557_80460.
- (4R,7R)-4-Isopropenyl-7-methyl-2-oxo-oxepanone => (3R)-6-Hydroxy-3-isopropenyl-heptanoate. (4R,7R)-4-Isopropenyl-7-methyl-2-oxo-oxepanone + H2O <=> (3R)-6-Hydroxy-3-isopropenyl-heptanoate (R06390, EC 3.1.1.83). Catalysed by epsilon-lactone hydrolase: GCM10017557_22890, GCM10017557_35510, GCM10017557_43990.
- 3-(3-Hydroxyphenyl)propanoic acid => 3-(2,3-Dihydroxyphenyl)propanoate. 3-(3-Hydroxyphenyl)propanoic acid + Oxygen + NADH + H+ <=> 3-(2,3-Dihydroxyphenyl)propanoate + H2O + NAD+ (R06786, EC 1.14.13.127). Catalysed by 3-(3-hydroxy-phenyl)propionate hydroxylase: GCM10017557_21330.
- 3-(2,3-Dihydroxyphenyl)propanoate => 2-Hydroxy-6-oxonona-2,4-diene-1,9-dioate. 3-(2,3-Dihydroxyphenyl)propanoate + Oxygen <=> 2-Hydroxy-6-oxonona-2,4-diene-1,9-dioate (R04376, EC 1.13.11.16). Catalysed by 2,3-dihydroxyphenylpropionate 1,2-dioxygenase: mhpB.
- Phenylpropanoate => cis-3-(Carboxy-ethyl)-3,5-cyclo-hexadiene-1,2-diol. Phenylpropanoate + Oxygen + NADH + H+ <=> cis-3-(Carboxy-ethyl)-3,5-cyclo-hexadiene-1,2-diol + NAD+ (R06782, EC 1.14.12.19). Catalysed by 3-phenylpropionate/trans-cinnamate dioxygenase ferredoxin reductase component: GCM10017557_56730, GCM10017557_60900; 3-phenylpropionate/trans-cinnamate dioxygenase ferredoxin component: GCM10017557_63230, hcaC.
- cis-3-(Carboxy-ethyl)-3,5-cyclo-hexadiene-1,2-diol => 3-(2,3-Dihydroxyphenyl)propanoate. cis-3-(Carboxy-ethyl)-3,5-cyclo-hexadiene-1,2-diol + NAD+ <=> 3-(2,3-Dihydroxyphenyl)propanoate + NADH + H+ (R06784, EC 1.3.1.87). Catalysed by 2,3-dihydroxy-2,3-dihydrophenylpropionate dehydrogenase: hcaB.
- 1-Hydroxymethylnaphthalene => 1-Naphthaldehyde. 1-Hydroxymethylnaphthalene + NAD+ <=> 1-Naphthaldehyde + NADH + H+ (R06917, EC 1.1.1.1). Catalysed by S-(hydroxymethyl)glutathione dehydrogenase / alcohol dehydrogenase: GCM10017557_04050, GCM10017557_58620, GCM10017557_65650; alcohol dehydrogenase, propanol-preferring: GCM10017557_53780.
- (2-Naphthyl)methanol => 2-Naphthaldehyde. (2-Naphthyl)methanol + NAD+ <=> 2-Naphthaldehyde + NADH + H+ (R06927, EC 1.1.1.1). Catalysed by S-(hydroxymethyl)glutathione dehydrogenase / alcohol dehydrogenase: GCM10017557_04050, GCM10017557_58620, GCM10017557_65650; alcohol dehydrogenase, propanol-preferring: GCM10017557_53780.
- 2-Bromomaleylacetate => 2-Maleylacetate. 2-Bromomaleylacetate + NADH + H+ <=> 2-Maleylacetate + NAD+ + Bromide (R07781, EC 1.3.1.32). Catalysed by maleylacetate reductase: GCM10017557_34840.

The pathway described above: Degradation of aromatic compounds - Streptomyces aurantiacus
KEGG pathway sgm01220
Class: Pathway map

Modules complete in this genome:
- Trans-cinnamate degradation, trans-cinnamate => acetyl-CoA (M00545)
